One subsystem of AAA044N04 (joshamilton/Hamilton_acI_2017), a genome-scale metabolic model of an organism or community that the file does not name: 6 reactions and 6 genes.
The model file names no subsystems; reactions are grouped by the subsystem or pathway that their identifiers have in BiGG, VMH, KEGG or MetaCyc, so a group may be only a fragment of its pathway.

reaction | equation | compartment | EC | gene rule | PMID
Acetyl-CoA:D-glucosamine-1-phosphate N-acetyltransferase | D-Glucosamine1-phosphate -> N-Acetyl-D-glucosamine1-phosphate | cytosol | 2.3.1.157 | AAA044N04_CDS_2066 and AAA044N04_CDS_2066 | -
UTP:N-acetyl-alpha-D-glucosamine-1-phosphate uridylyltransferase | UTP + N-Acetyl-D-glucosamine1-phosphate <-> UDP-N-acetylglucosamine | cytosol | 2.7.7.23 | AAA044N04_CDS_2066 and AAA044N04_CDS_2066 | -
Phosphoenolpyruvate:UDP-N-acetyl-D-glucosamine | UDP-N-acetylglucosamine + Phosphoenolpyruvate <-> UDP-N-acetylglucosamine enolpyruvate | cytosol | 2.5.1.7 | AAA044N04_CDS_1408 | -
UDP-N-acetylmuramate:NADP+ oxidoreductase | UDP-MurNAc <-> UDP-N-acetylglucosamine enolpyruvate | cytosol | 1.1.1.158, 1.3.1.98 | AAA044N04_CDS_2569 | -
UDP-N-acetyl-D-glucosamine 4-epimerase | UDP-N-acetylglucosamine <-> UDP-N-acetyl-D-galactosamine | cytosol | 5.1.3.2, 5.1.3.7 | AAA044N04_CDS_1961 or AAA044N04_CDS_1501 | -
D-Glucosamine 1-phosphate 1,6-phosphomutase | D-Glucosamine1-phosphate <-> D-Glucosamine phosphate | cytosol | 5.4.2.10 | AAA044N04_CDS_1301 | -

Subsystem: Amino sugar and nucleotide sugar metabolism